L-cysteine biosynthesis VII (from S-sulfo-L-cysteine) in an organism or community that the file does not name
Subsystem of BC (cumbof/muODE), a genome-scale metabolic model of an organism or community that the file does not name. It holds 5 reactions and 3 genes.

reaction | equation | compartment | EC | gene rule | PMID
acetyl-CoA:L-serine O-acetyltransferase | Acetyl-CoA + L-Serine -> CoA + O-Acetyl-L-serine | cytosol | 2.3.1.30 | CP022412_2_759 | -
O3-Acetyl-L-serine acetate-lyase (adding hydrogen sulfide) | O-Acetyl-L-serine + H2S2O3 <-> H+ + Acetate + S-sulfocysteine | cytosol | 2.5.1.47 | CP022412_2_3380 or CP022412_2_629 | -
Glutathione:protein-disulfide oxidoreductase | 2 GSH + Insulin <-> Oxidized glutathione + Insulin dithiol | cytosol | 1.8.4.2 | - | -
Glutathione:protein-disulfide oxidoreductase | Oxidized glutathione + Protein dithiol <-> 2 GSH + Protein disulfide | cytosol | 1.8.4.2 | - | -
glutaredoxin reductase | 2 GSH + glutaredoxin (oxidized) <-> Oxidized glutathione + glutaredoxin (reduced) | cytosol | 1.8.4.2 | - | -

Genes: CP022412_2_759, CP022412_2_3380, CP022412_2_629